adenosylcobinamide-GDP biosynthesis from cobyrinate a,c-diamide in Pseudomonas mandelii
Subsystem of Pseudomonas_mandelii (AuReMe/HoloInteract), a genome-scale metabolic model of Pseudomonas mandelii. It holds 4 reactions and 3 genes.

- a [reduced flavoprotein] + 2 cob(II)yrinate a,c-diamide-[corrinoid adenosyltranferase] => an [oxidized flavoprotein] + 2 cob(I)yrinate a,c-diamide-[corrinoid adenosyltranferase] + 2 H+ in the cytosol. cob(II)yrinic acid-a,c-diamide:FMN oxidoreductase, no gene assigned.
- adenosyl-cob(III)yrinate a,c-diamide + 4 L-glutamine + 4 ATP + 4 H2O => 4 H+ + 4 L-glutamate + adenosylcobyrate + 4 ADP + 4 phosphate in the cytosol. cobyric acid synthase, encoded by K3369_RS22700.
- ATP + adenosylcobyrate + (R)-1-amino-2-propanol O-2-phosphate => ADP + adenosyl-cobinamide phosphate + phosphate + H+ in the cytosol. adenosylcobinamide-phosphate synthase CbiB, encoded by K3369_RS22710.
- H+ + adenosyl-cobinamide phosphate + GTP => adenosylcobinamide-GDP + diphosphate in the cytosol. bifunctional adenosylcobinamide kinase/adenosylcobinamide-phosphate guanylyltransferase, encoded by K3369_RS22695.